Pyrimidine synthesis in Listeria monocytogenes Finland 1988
Subsystem of AGORA 1.03 Listeria monocytogenes Finland 1988, a genome-scale metabolic model of Listeria monocytogenes Finland 1988. It holds 25 reactions and 14 genes.

- 2 ATP + L-glutamine + H2O + Bicarbonate => 2 ADP + Carbamoyl phosphate + L-glutamate(1-) + 2 H+ + phosphate in the cytosol. Carbamoyl-Phosphate Synthase (Glutamine-Hydrolysing) (EC 6.3.5.5), encoded by 393127.9.peg.1852 and 393127.9.peg.1853.
- L-aspartate(1-) + Carbamoyl phosphate => N-Carbamoyl-L-aspartate + H+ + phosphate in the cytosol. aspartate carbamoyltransferase (EC 2.1.3.2), encoded by 393127.4.peg.2093.
- (S)-dihydroorotate + H2O <=> N-Carbamoyl-L-aspartate + H+ in the cytosol. Dihydroorotase (EC 3.5.2.3), encoded by 393127.4.peg.2093.
- ATP + L-glutamine + H2O + UTP => ADP + CTP + L-glutamate(1-) + 2 H+ + phosphate in the cytosol. CTP Synthase (Glutamine) (EC 6.3.4.2), encoded by 393127.9.peg.2528.
- (S)-dihydroorotate + Ubiquinone-8 => Orotate + Ubiquinol-8 in the cytosol. dihydoorotic acid dehydrogenase (quinone8), encoded by 393127.9.peg.1851 and 393127.9.peg.1850.
- Orotate + 5-Phospho-alpha-D-ribose 1-diphosphate => Orotidine 5-phosphate + Diphosphate in the cytosol. Orotidine-5-phosphate pyrophosphate phosphoribosyltransferase, encoded by 393127.9.peg.1848.
- H+ + Orotidine 5-phosphate => CO2 + UMP in the cytosol. Orotidine-5-Phosphate Decarboxylase (EC 4.1.1.23), encoded by 393127.9.peg.1849.
- (S)-dihydroorotate + Menaquinone 8 => Menaquinol 8 + Orotate in the cytosol. dihydroorotic acid (menaquinone-8), encoded by 393127.9.peg.1850 and 393127.9.peg.1851.
- (S)-dihydroorotate + Fumarate => Orotate + Succinate in the cytosol. Fumarate dependent DHORD (EC 1.3.98.1), no gene assigned.
- (S)-dihydroorotate + O2 => Hydrogen peroxide + Orotate in the cytosol. (S)-Dihydroorotateoxygen oxidoreductase (EC 1.3.99.11), encoded by 393127.9.peg.1851 and 393127.9.peg.1850.
- ATP + Uridine => ADP + H+ + UMP in the cytosol. Uridine Kinase (ATP:Uridine) (EC 2.7.1.213, 2.7.1.48), encoded by 393127.9.peg.1506.
- Cytidine + dCTP => CMP + dCDP + H+ in the cytosol. cytidine kinase (dCTP:Cytidine), encoded by 393127.9.peg.1506.
- Cytidine + dUTP => CMP + dUDP + H+ in the cytosol. cytidine kinase (dUTP:Cytidine), encoded by 393127.9.peg.1506.
- Cytidine + dATP => CMP + dADP + H+ in the cytosol. cytidine kinase (dATP:Cytidine), encoded by 393127.9.peg.1506.
- Cytidine + dGTP => CMP + dGDP + H+ in the cytosol. cytidine kinase (dGTP:Cytidine), encoded by 393127.9.peg.1506.
- Cytidine + dTTP => CMP + dTDP + H+ in the cytosol. cytidine kinase (dTTP:Cytidine), encoded by 393127.9.peg.1506.
- GTP + Uridine => GDP + H+ + UMP in the cytosol. uridine kinase (GTP:Uridine) (EC 2.7.1.48), encoded by 393127.9.peg.1506.
- ITP(3-) + Uridine => H+ + IDP(3-) + UMP in the cytosol. Urik3 (EC 2.7.1.48), encoded by 393127.9.peg.1506.
- Uridine + UTP => H+ + UDP + UMP in the cytosol. uridine kinase (UTP:Uridine), encoded by 393127.9.peg.1506.
- dCTP + Uridine => dCDP + H+ + UMP in the cytosol. uridine kinase (dCTP:Uridine), encoded by 393127.9.peg.1506.
- dUTP + Uridine => dUDP + H+ + UMP in the cytosol. uridine kinase (dUTP:Uridine), encoded by 393127.9.peg.1506.
- dATP + Uridine => dADP + H+ + UMP in the cytosol. uridine kinase (dATP:Uridine), encoded by 393127.9.peg.1506.
- dGTP + Uridine => dGDP + H+ + UMP in the cytosol. uridine kinase (dGTP:Uridine), encoded by 393127.9.peg.1506.
- dTTP + Uridine => dTDP + H+ + UMP in the cytosol. uridine kinase (dTTP:Uridine), encoded by 393127.9.peg.1506.
- alpha-D-Ribose 5-phosphate + uracil <=> H2O + Pseudouridine 5-phosphate in the cytosol. yUMP synthetase, encoded by (393127.9.peg.2568 and 393127.9.peg.1334) or (393127.9.peg.2306 and 393127.9.peg.1859 and 393127.9.peg.1967).